Pathway: Biosynthesis of nucleotide sugars - Streptomyces parvus
KEGG pathway spaz01250
Organism: Streptomyces parvus (Prokaryotes > Bacteria > Actinomycetota > Streptomyces)
Derived from the reference map by orthology, which does not show that the pathway is active here.
Only part of this genome's gene assignments is listed here.
Class: Pathway map

[UDP-MurNAc biosynthesis, Fru-6P => UDP-MurNAc (module M00995, complete in this genome)]
1. D-Fructose 6-phosphate => D-Glucosamine 6-phosphate. Reaction R00768.
2. D-Glucosamine 6-phosphate => alpha-D-Glucosamine 1-phosphate. alpha-D-Glucosamine 1-phosphate <=> D-Glucosamine 6-phosphate (R02060, EC 5.4.2.10). Catalysed by phosphoglucosamine mutase: glmM (ABXI76_13915).
3. alpha-D-Glucosamine 1-phosphate => N-Acetyl-alpha-D-glucosamine 1-phosphate. Acetyl-CoA + alpha-D-Glucosamine 1-phosphate <=> CoA + N-Acetyl-alpha-D-glucosamine 1-phosphate (R05332, EC 2.3.1.157). Catalysed by bifunctional UDP-N-acetylglucosamine pyrophosphorylase / glucosamine-1-phosphate N-acetyltransferase: glmU (ABXI76_22605).
4. N-Acetyl-alpha-D-glucosamine 1-phosphate => UDP-N-acetyl-alpha-D-glucosamine. UTP + N-Acetyl-alpha-D-glucosamine 1-phosphate <=> Diphosphate + UDP-N-acetyl-alpha-D-glucosamine (R00416, EC 2.7.7.23). Catalysed by bifunctional UDP-N-acetylglucosamine pyrophosphorylase / glucosamine-1-phosphate N-acetyltransferase: glmU.
5. UDP-N-acetyl-alpha-D-glucosamine => UDP-N-acetyl-3-(1-carboxyvinyl)-D-glucosamine. Phosphoenolpyruvate + UDP-N-acetyl-alpha-D-glucosamine <=> UDP-N-acetyl-3-(1-carboxyvinyl)-D-glucosamine + Orthophosphate (R00660, EC 2.5.1.7). Catalysed by UDP-N-acetylglucosamine 1-carboxyvinyltransferase: murA (ABXI76_23795).
6. UDP-N-acetyl-3-(1-carboxyvinyl)-D-glucosamine => UDP-N-acetylmuramate. Reaction R03191 or R03192.

[UDP-Glc biosynthesis, Glc => UDP-Glc (module M00549, complete in this genome)]
1. alpha-D-Glucose => alpha-D-Glucose 6-phosphate. Polyphosphate + alpha-D-Glucose <=> Polyphosphate + alpha-D-Glucose 6-phosphate (R02189, EC 2.7.1.63). Catalysed by polyphosphate glucokinase: ppgK (ABXI76_12305).
2. alpha-D-Glucose 6-phosphate => D-Glucose 1-phosphate. D-Glucose 1-phosphate <=> alpha-D-Glucose 6-phosphate (R00959, EC 5.4.2.2). Catalysed by phosphoglucomutase: pgm (ABXI76_35370).
3. D-Glucose 1-phosphate => UDP-glucose. UTP + D-Glucose 1-phosphate <=> Diphosphate + UDP-glucose (R00289, EC 2.7.7.9). Catalysed by UTP--glucose-1-phosphate uridylyltransferase: galU (ABXI76_22070).

[UDP-Gal biosynthesis, Gal => UDP-Gal (module M00554, complete in this genome)]
1. alpha-D-Galactose => alpha-D-Galactose 1-phosphate. ATP + alpha-D-Galactose <=> ADP + alpha-D-Galactose 1-phosphate (R01092, EC 2.7.1.6). Catalysed by galactokinase: galK (ABXI76_22535).
2. alpha-D-Galactose 1-phosphate => UDP-alpha-D-galactose. UDP-glucose + alpha-D-Galactose 1-phosphate <=> D-Glucose 1-phosphate + UDP-alpha-D-galactose (R00955, EC 2.7.7.12). Catalysed by UDPglucose--hexose-1-phosphate uridylyltransferase: galT (ABXI76_22525).

[GDP-D-Rha4N biosynthesis, Fru-6P => GDP-D-Rha4N (module M01006, partly present)]
1. D-Fructose 6-phosphate <=> D-Mannose 6-phosphate. Reaction R00772.
2. D-Mannose 6-phosphate <=> D-Mannose 1-phosphate (R01818, EC 5.4.2.8). Catalysed by phosphomannomutase: ABXI76_23375; mannose-1-phosphate guanylyltransferase / phosphomannomutase: ABXI76_31985.
3. D-Mannose 1-phosphate => GDP-mannose. GTP + D-Mannose 1-phosphate <=> Diphosphate + GDP-mannose (R00885, EC 2.7.7.13). Catalysed by mannose-1-phosphate guanylyltransferase / phosphomannomutase: ABXI76_31985.
4. GDP-mannose => GDP-4-dehydro-6-deoxy-D-mannose. GDP-mannose <=> GDP-4-dehydro-6-deoxy-D-mannose + H2O (R00888, EC 4.2.1.47). Catalysed by GDPmannose 4,6-dehydratase: gmd (ABXI76_07415).
5. GDP-4-dehydro-6-deoxy-D-mannose => GDP-4-amino-4,6-dideoxy-alpha-D-mannose. Reaction R10460.

[Further reactions]
- dTDP-3,4-dioxo-2,6-dideoxy-D-glucose => dTDP-3-amino-2,3,6-trideoxy-4-keto-D-glucose. dTDP-3,4-dioxo-2,6-dideoxy-D-glucose + L-Glutamate <=> dTDP-3-amino-2,3,6-trideoxy-4-keto-D-glucose + 2-Oxoglutarate (R06631, EC 2.6.1.-). Catalysed by dTDP-3-amino-2,3,6-trideoxy-4-keto-D-glucose/dTDP-3-amino-3,4,6-trideoxy-alpha-D-glucose/dTDP-2,6-dideoxy-D-kanosamine transaminase: ABXI76_00240.
- dTDP-glucose => dTDP-4-oxo-6-deoxy-D-glucose. dTDP-glucose <=> dTDP-4-oxo-6-deoxy-D-glucose + H2O (R06513, EC 4.2.1.46). Catalysed by dTDP-glucose 4,6-dehydratase: rfbB (ABXI76_00295).
- dTDP-3-oxo-4,6-dideoxy-D-glucose => dTDP-3-amino-3,4,6-trideoxy-D-glucose. dTDP-3-oxo-4,6-dideoxy-D-glucose + L-Glutamate <=> dTDP-3-amino-3,4,6-trideoxy-D-glucose + 2-Oxoglutarate (R06426, EC 2.6.1.106). Catalysed by dTDP-3-amino-2,3,6-trideoxy-4-keto-D-glucose/dTDP-3-amino-3,4,6-trideoxy-alpha-D-glucose/dTDP-2,6-dideoxy-D-kanosamine transaminase: ABXI76_00240.
- dTDP-3-oxo-2,6-dideoxy-D-glucose <=> dTDP-2,6-dideoxy-D-kanosamine (R08928). Catalysed by dTDP-3-amino-2,3,6-trideoxy-4-keto-D-glucose/dTDP-3-amino-3,4,6-trideoxy-alpha-D-glucose/dTDP-2,6-dideoxy-D-kanosamine transaminase: ABXI76_00240.
- UDP-N-acetyl-alpha-D-glucosamine <=> UDP-N-acetyl-D-mannosamine (R00420, EC 5.1.3.14). Catalysed by UDP-N-acetylglucosamine 2-epimerase (non-hydrolysing): wecB (ABXI76_09470).
- alpha-D-Glucose 6-phosphate <=> D-Fructose 6-phosphate (R13199, EC 5.3.1.9). Catalysed by glucose-6-phosphate isomerase: pgi (ABXI76_29200).

[Modules complete in this genome]
- UDP-Glc biosynthesis, Glc => UDP-Glc (M00549)
- UDP-Gal biosynthesis, Gal => UDP-Gal (M00554)
- UDP-GlcNAc biosynthesis, prokaryotes, Fru-6P => UDP-GlcNAc (M00909)
- UDP-MurNAc biosynthesis, Fru-6P => UDP-MurNAc (M00995)
